Reactions with no subsystem in Escherichia coli (strain UM146) (part 2 of 7)
Subsystem of Path2Models BMID000000142482, a genome-scale metabolic model of Escherichia coli (strain UM146). It holds 984 reactions and 736 genes.

134. MNXR37935_i, EC 6.3.2.17
   a 5,10-methylene-tetrahydrofolate + ATP + L-glutamate <-> a 5,10-methylene-tetrahydrofolate + ADP + phosphate  (intracellular)
   Genes: MetaCyc_GI9Z_1047_MONOMER

135. MNXR37108_i, EC 6.3.2.17
   a tetrahydrofolate-glutamate + ATP + L-glutamate <-> a tetrahydrofolate-glutamate + ADP + phosphate  (intracellular)
   Genes: MetaCyc_GI9Z_1047_MONOMER

136. MNXR61606_i, EC 2.6.1.57
   2-oxoglutarate + aromatic amino acid <-> L-glutamate + an aromatic oxo-acid  (intracellular)
   Genes: MetaCyc_GI9Z_2564_MONOMER or MetaCyc_GI9Z_4077_MONOMER

137. putrescine aminotransferase (MNXR36811_i), EC 2.6.1.82
   putrescine + 2-oxoglutarate <-> 1-pyrroline + H2O + L-glutamate  (intracellular)
   Genes: MetaCyc_GI9Z_191_MONOMER

138. R07408 (MNXR8758_i), EC 1.4.3.10, 1.5.99.6, 2.6.1.82
   1-pyrroline + H2O <-> 4-ammoniobutanal  (intracellular)

139. L-Lysine:2-oxoglutarate 6-aminotransferase (MNXR33709_i), EC 2.6.1.36
   2-oxoglutarate + L-lysinium(1+) <-> allysine zwitterion + L-glutamate  (intracellular)

140. MNXR38010_i, EC 6.3.2.-
   ATP + alpha-N-peptidyl-L-glutamate + L-glutamate <-> a [protein] α-L-glu-α-L-glu + ADP + phosphate  (intracellular)
   Genes: MetaCyc_GI9Z_2659_MONOMER

141. MNXR63614_i, EC 6.3.5.11
   2 H2O + 2 ATP + 2 L-glutamine zwitterion + cobyrinate <-> 3 H(+) + 2 ADP + 2 L-glutamate + 2 phosphate + cob(II)yrinic acid a,c diamide(4-)  (intracellular)

142. MNXR62101_i, EC 1.16.8.1
   3 H(+) + flavin mononucleotide + 2 cob(I)yrinate a,c-diamide <-> FMNH2 + 2 cob(II)yrinic acid a,c diamide(4-)  (intracellular)

143. MNXR23444_i, EC 1.14.99.40
   H(+) + NADH(2-) + FMNH2 + dioxygen <-> 5,6-dimethylbenzimidazole + D-erythrose 4-phosphate(2-) + unknown + NAD(+)  (intracellular)

144. MNXR24134_i
   selenophosphate + tRNA containing 5-methylaminomethyl-2-thiouridylate <-> tRNA containing 5-methylaminomethyl-2-selenouridine + unknown  (intracellular)
   Genes: MetaCyc_GI9Z_2957_MONOMER

145. R04049 (MNXR1516_i), EC 1.1.1.125
   H(+) + NADH(2-) + 3-dehydro-2-deoxy-D-gluconate <-> 2-deoxy-D-gluconate + NAD(+)  (intracellular)
   Genes: MetaCyc_GI9Z_447_MONOMER

146. MNXR64144_i, EC 1.2.1.-
   H2O + fatty aldehyde + NAD(+) <-> 2 H(+) + NADH(2-) + a 2,3,4-saturated fatty acid  (intracellular)

147. MNXR61858_i, EC 6.2.1.3
   diphosphate(3-) + AMP + a 2,3,4-saturated fatty acyl CoA <-> CoA + ATP + a 2,3,4-saturated fatty acid  (intracellular)
   Genes: MetaCyc_GI9Z_301_MONOMER or MetaCyc_GI9Z_1625_MONOMER

148. MNXR64197_i, EC 3.1.2.2
   H2O + a 2,3,4-saturated fatty acyl CoA <-> H(+) + CoA + a 2,3,4-saturated fatty acid  (intracellular)
   Genes: MetaCyc_GI9Z_2960_MONOMER

149. MNXR22345_i, EC 1.1.1.35
   H(+) + NADH(2-) + 3-[(3aS,4S,5R,7aS)-5-hydroxy-7a-methyl-1-oxo-octahydro-1H-inden-4-yl]-3-oxopropanoyl-CoA <-> NAD(+) + 3-[(3aS,4S,5R,7aS)-5-hydroxy-7a-methyl-1-oxo-octahydro-1H-inden-4-yl]-3-hydroxypropanoyl-CoA  (intracellular)

150. MNXR22344_i, EC 4.2.1.-
   H2O + (2E)-3-[(3aS,4S,5R,7aS)-5-hydroxy-7a-methyl-1-oxo-octahydro-1H-inden-4-yl]prop-2-enoyl-CoA <-> 3-[(3aS,4S,5R,7aS)-5-hydroxy-7a-methyl-1-oxo-octahydro-1H-inden-4-yl]-3-hydroxypropanoyl-CoA  (intracellular)

151. MNXR21503_i
   H(+) + NADH(2-) + 3-dehydrocholate <-> isocholate + NAD(+)  (intracellular)

152. MNXR21502_i, EC 1.1.1.-
   H(+) + NADH(2-) + 3-dehydrocholate <-> cholate + NAD(+)  (intracellular)

153. 3alpha,7alpha,12alpha-trihydroxy-5beta-cholanate:NADP+ 12-oxidoreductase (MNXR7088_i), EC 1.1.1.176
   H(+) + 3alpha,7alpha-dihydroxy-12-oxo-5beta-cholanate + NADPH <-> cholate + NADP(+)  (intracellular)

154. 3alpha,7alpha,12alpha-Trihydroxy-5beta-cholanate:NAD+ 7-oxidoreductase (MNXR6858_i), EC 1.1.1.159
   H(+) + NADH(2-) + 3alpha,12alpha-dihydroxy-7-oxo-5beta-cholanate <-> cholate + NAD(+)  (intracellular)
   Genes: MetaCyc_GI9Z_1806_MONOMER

155. MNXR37190_i, EC 1.1.1.17
   H(+) + NADH(2-) + beta-D-fructofuranose 6-phosphate(2-) <-> NAD(+) + D-mannitol 1-phosphate  (intracellular)
   Genes: MetaCyc_GI9Z_3624_MONOMER

156. MNXR22914_i, EC 1.1.1.1
   H(+) + NADH(2-) + 3-methylthiopropanal <-> 3-methylthiopropanol + NAD(+)  (intracellular)
   Genes: MetaCyc_GI9Z_267_MONOMER or MetaCyc_GI9Z_1918_MONOMER or MetaCyc_GI9Z_2153_MONOMER or MetaCyc_GI9Z_2818_MONOMER or MetaCyc_GI9Z_3100_MONOMER or MetaCyc_GI9Z_3617_MONOMER

157. RXN66-478
   phytol + NAD(+) <-> phytenal: C20H38O + NADH(2-) + H(+)  (intracellular)
   Genes: MetaCyc_GI9Z_267_MONOMER or MetaCyc_GI9Z_1918_MONOMER or MetaCyc_GI9Z_2153_MONOMER or MetaCyc_GI9Z_2818_MONOMER or MetaCyc_GI9Z_3100_MONOMER or MetaCyc_GI9Z_3617_MONOMER

158. Secondary_alcohol:NAD+ oxidoreductase (MNXR8926_i), EC 1.1.1.1, 1.1.1.-
   H(+) + NADH(2-) + ketone <-> a secondary alcohol + NAD(+)  (intracellular)
   Genes: MetaCyc_GI9Z_267_MONOMER or MetaCyc_GI9Z_1918_MONOMER or MetaCyc_GI9Z_2153_MONOMER or MetaCyc_GI9Z_2818_MONOMER or MetaCyc_GI9Z_3100_MONOMER or MetaCyc_GI9Z_3617_MONOMER

159. MNXR21100_i, EC 1.1.1.1
   H(+) + NADH(2-) + 3-methoxy-4-hydroxyphenylglycolaldehyde <-> 3-methoxy-4-hydroxyphenylglycol + NAD(+)  (intracellular)
   Genes: MetaCyc_GI9Z_267_MONOMER or MetaCyc_GI9Z_1918_MONOMER or MetaCyc_GI9Z_2153_MONOMER or MetaCyc_GI9Z_2818_MONOMER or MetaCyc_GI9Z_3100_MONOMER or MetaCyc_GI9Z_3617_MONOMER

160. 3-Methylbutanol:NAD(P) oxidoreductase (MNXR16261_i), EC 1.1.1.1, 1.1.1.265
   H(+) + NADH(2-) + 3-methylbutanal <-> isoamylol + NAD(+)  (intracellular)
   Genes: MetaCyc_GI9Z_267_MONOMER or MetaCyc_GI9Z_1918_MONOMER or MetaCyc_GI9Z_2153_MONOMER or MetaCyc_GI9Z_2818_MONOMER or MetaCyc_GI9Z_3100_MONOMER or MetaCyc_GI9Z_3617_MONOMER

161. MNXR22689_i, EC 1.1.1.1
   H(+) + NADH(2-) + 3-indoleglycolaldehyde <-> NAD(+) + indole-3-glycol  (intracellular)
   Genes: MetaCyc_GI9Z_267_MONOMER or MetaCyc_GI9Z_1918_MONOMER or MetaCyc_GI9Z_2153_MONOMER or MetaCyc_GI9Z_2818_MONOMER or MetaCyc_GI9Z_3100_MONOMER or MetaCyc_GI9Z_3617_MONOMER

162. MNXR61938_i, EC 6.5.1.2
   DNA + NAD(+) + (deoxynucleotides)(m) <-> AMP + beta-nicotinamide D-ribonucleotide + (deoxynucleotides)(m)  (intracellular)
   Genes: MetaCyc_GI9Z_4833_MONOMER or MetaCyc_GI9Z_779_MONOMER or MetaCyc_GI9Z_1352_MONOMER or MetaCyc_GI9Z_2422_MONOMER or MetaCyc_GI9Z_3660_MONOMER or MetaCyc_GI9Z_4430_MONOMER or MetaCyc_GI9Z_4536_MONOMER or MetaCyc_GI9Z_908_MONOMER or MetaCyc_GI9Z_3669_MONOMER

163. MNXR61937_i, EC 6.5.1.1
   diphosphate(3-) + AMP + deoxyribonucleotide <-> deoxyribonucleotide + ATP + (deoxynucleotides)(m)  (intracellular)
   Genes: MetaCyc_GI9Z_4833_MONOMER or MetaCyc_GI9Z_779_MONOMER or MetaCyc_GI9Z_1352_MONOMER or MetaCyc_GI9Z_2422_MONOMER or MetaCyc_GI9Z_3660_MONOMER or MetaCyc_GI9Z_4430_MONOMER or MetaCyc_GI9Z_4536_MONOMER

164. MNXR22890_i, EC 1.1.1.1
   H(+) + NADH(2-) + isobutyraldehyde <-> isobutanol + NAD(+)  (intracellular)
   Genes: MetaCyc_GI9Z_267_MONOMER or MetaCyc_GI9Z_1918_MONOMER or MetaCyc_GI9Z_2153_MONOMER or MetaCyc_GI9Z_2818_MONOMER or MetaCyc_GI9Z_3100_MONOMER or MetaCyc_GI9Z_3617_MONOMER

165. MNXR22908_i, EC 1.1.1.1
   H(+) + NADH(2-) + 2-methylbutanal <-> 2-methylbutan-1-ol + NAD(+)  (intracellular)
   Genes: MetaCyc_GI9Z_267_MONOMER or MetaCyc_GI9Z_1918_MONOMER or MetaCyc_GI9Z_2153_MONOMER or MetaCyc_GI9Z_2818_MONOMER or MetaCyc_GI9Z_3100_MONOMER or MetaCyc_GI9Z_3617_MONOMER

166. MNXR21032_i, EC 1.1.1.1
   H(+) + NADH(2-) + (5-hydroxyindol-3-yl)acetaldehyde <-> NAD(+) + 5-hydroxytryptophol  (intracellular)
   Genes: MetaCyc_GI9Z_267_MONOMER or MetaCyc_GI9Z_1918_MONOMER or MetaCyc_GI9Z_2153_MONOMER or MetaCyc_GI9Z_2818_MONOMER or MetaCyc_GI9Z_3100_MONOMER or MetaCyc_GI9Z_3617_MONOMER

167. fluoroacetaldehyde:NAD+ oxidoreductase (MNXR8037_i), EC 1.2.1.69
   H2O + fluoroacetaldehyde + NAD(+) <-> 2 H(+) + NADH(2-) + fluoroacetate  (intracellular)

168. MNXR20704_i, EC 1.2.1.3
   H2O + octanal + NAD(+) <-> 2 H(+) + NADH(2-) + octanoate  (intracellular)
   Genes: MetaCyc_GI9Z_1972_MONOMER or MetaCyc_GI9Z_3615_MONOMER

169. MNXR26379_i, EC 1.17.1.4
   2 H(+) + NADH(2-) + urate <-> 9H-xanthine + H2O + NAD(+)  (intracellular)
   Genes: MetaCyc_GI9Z_439_MONOMER or MetaCyc_GI9Z_441_MONOMER or MetaCyc_GI9Z_440_MONOMER

170. MNXR61936_i, EC 1.3.1.76
   2 H(+) + NADH(2-) + sirohydrochlorin <-> H(+) + precorrin-2(7-) + NAD(+)  (intracellular)
   Genes: MetaCyc_GI9Z_3383_MONOMER

171. MNXR4115_i, EC 2.1.1.130
   H(+) + precorrin-3A(7-) + S-adenosyl-L-homocysteine <-> S-adenosyl-L-methionine + precorrin-2(7-)  (intracellular)

172. MNXR63613_i, EC 4.99.1.3
   4 H(+) + cobalt-precorrin-2 <-> precorrin-2(7-) + Co(2+)  (intracellular)

173. MNXR62487_i, EC 2.1.1.166
   H(+) + 2-O-methyluridine2552 in 23S rRNA + S-adenosyl-L-homocysteine <-> uridine2552 in 23S rRNA + S-adenosyl-L-methionine  (intracellular)
   Genes: MetaCyc_GI9Z_98_MONOMER

174. MNXR57578_i, EC 4.1.99.19
   2 H(+) + 2-iminoacetate + 5'-deoxyadenosine + L-methionine zwitterion + 4-methylphenol + an oxidized electron acceptor <-> S-adenosyl-L-methionine + AH2 + L-tyrosine zwitterion  (intracellular)

175. MNXR62003_i, EC 1.1.99.13
   AH2 + 3'-ketolactose <-> an oxidized electron acceptor + alpha-lactose  (intracellular)

176. AMP,sulfite:acceptor oxidoreductase (adenosine-5'-phosphosulfate-forming) (MNXR56711_i), EC 1.8.99.2
   2 H(+) + AMP + HSO(3)(-) + an oxidized electron acceptor <-> AH2 + adenosine 5'-phosphosulfate  (intracellular)

177. ammonia:acceptor oxidoreductase (MNXR56715_i), EC 1.7.99.1
   AH2 + hydroxylamine <-> NH4(+) + H2O + an oxidized electron acceptor  (intracellular)
   Genes: MetaCyc_GI9Z_2638_MONOMER

178. MNXR63289_i
   H(+) + 2-acetyllactate + an oxidized electron acceptor <-> CO(2) + butane-2,3-dione + AH2  (intracellular)

179. hydrogen:(acceptor) oxidoreductase (MNXR57817_i), EC 1.12.1.2, 1.12.2.1, 1.12.99.6
   AH2 <-> an oxidized electron acceptor + H2  (intracellular)
   Genes: MetaCyc_GI9Z_279_MONOMER or MetaCyc_GI9Z_280_MONOMER or MetaCyc_GI9Z_2525_MONOMER or MetaCyc_GI9Z_278_MONOMER or MetaCyc_GI9Z_281_MONOMER or MetaCyc_GI9Z_2526_MONOMER

180. MNXR61909_i, EC 1.3.99.-
   crotonobetainyl-CoA + AH2 <-> gamma-butyrobetainyl-CoA + an oxidized electron acceptor  (intracellular)
   Genes: MetaCyc_GI9Z_4589_MONOMER

181. MNXR63868_i, EC 2.8.3.-
   4-(trimethylammonio)butanoate + L-carnitinyl-CoA <-> (R)-carnitine + gamma-butyrobetainyl-CoA  (intracellular)

182. MNXR62007_i, EC 6.2.1.-
   diphosphate(3-) + AMP + L-carnitinyl-CoA <-> CoA + (R)-carnitine + ATP  (intracellular)
   Genes: MetaCyc_GI9Z_4587_MONOMER

183. D-amino-acid:(acceptor) oxidoreductase (deaminating) (MNXR60369_i), EC 1.4.99.1
   H2O + a D-amino acid + an oxidized electron acceptor <-> H(+) + NH4(+) + AH2 + a 2-oxocarboxylate  (intracellular)
   Genes: MetaCyc_GI9Z_2209_MONOMER

184. MNXR62000_i
   pyruvate + AH2 <-> (S)-lactate + an oxidized electron acceptor  (intracellular)
   Genes: MetaCyc_GI9Z_4084_MONOMER

185. Cystathionine L-homocysteine-lyase (deaminating) (MNXR14767_i), EC 4.4.1.8
   H2O + cystathionine <-> homocysteine zwitterion + NH4(+) + pyruvate  (intracellular)
   Genes: UM146_01330 or UM146_09045 or UM146_12420 or UM146_22105

186. MNXR24109_i, EC 3.5.4.-
   H2O + [tRNAArg2]-adenosine34 <-> NH4(+) + [tRNAArg2]-inosine34  (intracellular)
   Genes: MetaCyc_GI9Z_785_MONOMER

187. MNXR24220_i, EC 1.7.2.2
   7 H(+) + nitrite + 6 a reduced cytochrome c552 <-> 6 an oxidized cytochrome c552 + NH4(+) + 2 H2O  (intracellular)
   Genes: MetaCyc_GI9Z_4107_MONOMER or MetaCyc_GI9Z_4109_MONOMER or MetaCyc_GI9Z_4110_MONOMER

188. MNXR37222_i, EC 2.5.1.61
   4 H(+) + H2O + 4 porphobilinogen(1-) <-> 4 H(+) + 4 NH4(+) + hydroxymethylbilane  (intracellular)
   Genes: MetaCyc_GI9Z_3826_MONOMER

189. MNXR32575_i, EC 4.2.1.75
   H2O + uroporphyrinogen III(8-) <-> hydroxymethylbilane  (intracellular)
   Genes: MetaCyc_GI9Z_3825_MONOMER

190. 2,3-diaminopropanoate ammonia-lyase (adding water; pyruvate-forming) (MNXR1428_i), EC 4.3.1.15
   H(+) + 3-amino-L-alanine + H2O <-> 2 NH4(+) + pyruvate  (intracellular)
   Genes: MetaCyc_GI9Z_436_MONOMER

191. MNXR24226_i
   H(+) + NH4(+) <-> NH4(+)  (intracellular)

192. MNXR62931_i, EC 1.4.3.19
   H(+) + 2-iminoacetate + H2O <-> NH4(+) + glyoxylate  (intracellular)

193. MNXR3074_i, EC 4.1.3.1
   D-threo-isocitrate(3-) <-> succinate(2-) + glyoxylate  (intracellular)
   Genes: MetaCyc_GI9Z_4022_MONOMER

194. MNXR22522_i
   2 H2O + acetyl-CoA(4-) <-> 5 H(+) + CoA + glyoxylate  (intracellular)

195. R02508 (MNXR15065_i), EC 2.5.1.48
   H(+) + succinate(2-) + cystathionine <-> L-cysteine zwitterion + O-succinyl-L-homoserinate(1-)  (intracellular)
   Genes: UM146_19935

196. MNXR24160_i, EC 2.8.1.7
   L-cysteine zwitterion + an L-cysteine desulfurase <-> L-alanine zwitterion + an [L-cysteine desulfurase]-S-sulfanyl-L-cysteine  (intracellular)
   Genes: MetaCyc_GI9Z_1741_MONOMER or MetaCyc_GI9Z_807_MONOMER

197. MNXR22265_i
   AMP + an L-cysteine desulfurase + a thiocarboxy-adenylated-[ThiS-Protein] <-> an [L-cysteine desulfurase]-S-sulfanyl-L-cysteine + a carboxy-adenylated-[ThiS sulfur-carrier protein]  (intracellular)

198. MNXR49618_i
   an L-cysteine desulfurase + S-sulfanyl-[acceptor] <-> an [L-cysteine desulfurase]-S-sulfanyl-L-cysteine + a sulfur acceptor  (intracellular)
   Genes: MetaCyc_GI9Z_1741_MONOMER or MetaCyc_GI9Z_807_MONOMER

199. MNXR22178_i, EC 2.8.1.11
   a carboxy-adenylated small subunit of molybdopterin synthase + an [L-cysteine desulfurase]-S-sulfanyl-L-cysteine <-> a thiocarboxylated small subunit of molybdopterin synthase + AMP + an L-cysteine desulfurase  (intracellular)

200. MNXR63500_i, EC 2.8.1.12
   2 a small subunit of molybdopterin synthase + molybdopterin(3-) <-> 2 a thiocarboxylated small subunit of molybdopterin synthase + precursor Z + H2O  (intracellular)
   Genes: MetaCyc_GI9Z_2726_MONOMER

201. MNXR9544_i, EC 4.1.99.18
   diphosphate(3-) + precursor Z <-> GTP  (intracellular)

202. MNXR62633_i, EC 2.8.1.7
   H(+) + L-cysteine zwitterion + a sulfur acceptor <-> L-alanine zwitterion + S-sulfanyl-[acceptor]  (intracellular)
   Genes: MetaCyc_GI9Z_1741_MONOMER or MetaCyc_GI9Z_807_MONOMER

203. MNXR49860_i, EC 2.8.1.-
   H(+) + S-adenosyl-L-homocysteine + 5'-deoxyadenosine + L-methionine zwitterion + an unsulfurated sulfur acceptor + 2-methylthio-N-6-isopentyl adenosine-37 tRNA <-> 2 S-adenosyl-L-methionine + N-6-isopentyl adenosine-37 tRNA + S-sulfanyl-[acceptor]  (intracellular)
   Genes: MetaCyc_GI9Z_2837_MONOMER

204. MNXR49040_i, EC 2.8.1.6
   H(+) + biotin + 2 5'-deoxyadenosine + 2 L-methionine zwitterion + an unsulfurated sulfur acceptor <-> dethiobiotin(1-) + 2 S-adenosyl-L-methionine + S-sulfanyl-[acceptor]  (intracellular)
   Genes: MetaCyc_GI9Z_2736_MONOMER

205. MNXR56999_i, EC 2.1.1.34
   H(+) + a 2'-O-methylguanosine18 in tRNA + S-adenosyl-L-homocysteine <-> S-adenosyl-L-methionine + a guanosine18 in tRNA  (intracellular)
   Genes: MetaCyc_GI9Z_3673_MONOMER

206. MNXR19361_i, EC 2.1.1.77
   H(+) + S-adenosyl-L-homocysteine + a protein L-β-isoaspartate α-methyl ester <-> S-adenosyl-L-methionine + a [protein]-L-β-isoaspartate  (intracellular)
   Genes: MetaCyc_GI9Z_565_MONOMER

207. S-adenosyl-L-methionine:fluoride adenosyltransferase (MNXR8095_i), EC 2.5.1.63
   5'-deoxy-5'-fluoroadenosine + L-methionine zwitterion <-> S-adenosyl-L-methionine + fluoride  (intracellular)

208. MNXR24845_i, EC 2.1.1.33
   S-adenosyl-L-homocysteine + N7-methylguanine46 in tRNA <-> guanine46 in tRNA + S-adenosyl-L-methionine  (intracellular)
   Genes: MetaCyc_GI9Z_345_MONOMER

209. MNXR57386_i, EC 2.1.1.171
   H(+) + N2-methylguanine966 in 16S rRNA + S-adenosyl-L-homocysteine <-> guanine966 in 16S rRNA + S-adenosyl-L-methionine  (intracellular)
   Genes: MetaCyc_GI9Z_3486_MONOMER

210. R02961 (MNXR19359_i), EC 2.1.1.72
   H(+) + DNA-6-Methyl-Amino-Purines + S-adenosyl-L-homocysteine <-> DNA-Adenines + S-adenosyl-L-methionine  (intracellular)
   Genes: MetaCyc_GI9Z_14_MONOMER

211. MNXR63990_i, EC 2.8.1.8
   2 5'-deoxyadenosine + 2 L-methionine zwitterion + a [lipoyl-carrier protein] N6-lipoyl-L-lysine <-> 2 S-adenosyl-L-methionine + a [lipoyl-carrier protein] N6-octanoyl-L-lysine + 2 hydrogen sulfide  (intracellular)
   Genes: MetaCyc_GI9Z_2863_MONOMER

212. MNXR62756_i, EC 2.3.1.-
   a [glycine-cleavage complex H protein] N6-octanoyl-L-lysine + lipoylprotein <-> a [lipoyl-carrier protein] N6-octanoyl-L-lysine + glycine cleavage system lipoyl carrier  (intracellular)

213. MNXR63877_i
   ATP + octanoate + lipoylprotein <-> diphosphate(3-) + AMP + a [lipoyl-carrier protein] N6-octanoyl-L-lysine  (intracellular)

214. MNXR63989_i, EC 2.3.1.181
   an octanoyl-[acp] + lipoylprotein <-> a [lipoyl-carrier protein] N6-octanoyl-L-lysine + holo-[acyl-carrier protein]  (intracellular)
   Genes: MetaCyc_GI9Z_2861_MONOMER

215. MNXR54932_i, EC 6.2.1.20
   ATP + laurate + holo-[acyl-carrier protein] <-> diphosphate(3-) + AMP + a dodecanoyl-[acp]  (intracellular)
   Genes: MetaCyc_GI9Z_453_MONOMER

216. MNXR37884_i, EC 2.3.1.41
   CO(2) + a 3-oxo-myristoyl-[acp] + holo-[acyl-carrier protein] <-> a dodecanoyl-[acp] + a malonyl-[acp]  (intracellular)
   Genes: MetaCyc_GI9Z_1039_MONOMER

217. MNXR37885_i, EC 2.3.1.41
   CO(2) + a 3-oxo-palmitoyl-[acp] + holo-[acyl-carrier protein] <-> a myristoyl-[acp] + a malonyl-[acp]  (intracellular)
   Genes: MetaCyc_GI9Z_1039_MONOMER

218. MNXR62884_i, EC 6.2.1.20
   ATP + myristate + holo-[acyl-carrier protein] <-> diphosphate(3-) + AMP + a myristoyl-[acp]  (intracellular)

219. MNXR63797_i, EC 2.3.1.41
   H(+) + a myristoyl-[acp] + malonyl-CoA <-> CoA + CO(2) + a 3-oxo-palmitoyl-[acp]  (intracellular)
   Genes: MetaCyc_GI9Z_1039_MONOMER

220. MNXR23882_i, EC 1.1.1.100
   H(+) + NADPH + a 3-oxo-palmitoyl-[acp] <-> an (R)-3-hydroxypalmitoyl-[acp] + NADP(+)  (intracellular)

221. MNXR20008_i, EC 4.2.1.59
   H2O + a trans hexadecenoyl-[acp] <-> an (R)-3-hydroxypalmitoyl-[acp]  (intracellular)

222. NADPH2:quinone oxidoreductase (MNXR35716_i), EC 1.6.5.5
   a quinone + NADPH <-> NADP(+) + semiquinone  (intracellular)
   Genes: MetaCyc_GI9Z_4067_MONOMER

223. MNXR62095_i, EC 1.1.1.-
   H(+) + NADPH + L-sorbose 1-phosphate <-> NADP(+) + D-sorbitol-6-phosphate  (intracellular)
   Genes: MetaCyc_GI9Z_4033_MONOMER

224. Ferredoxin:NADP+ oxidoreductase (MNXR2293_i), EC 1.18.1.2
   H(+) + 2 reduced ferredoxin + NADP(+) <-> 2 oxidized ferredoxin + NADPH  (intracellular)
   Genes: MetaCyc_GI9Z_3963_MONOMER

225. plastocyanin:ferredoxin oxidoreductase (light-dependent) (MNXR61180_i), EC 1.97.1.12
   reduced ferredoxin + an oxidized plastocyanin <-> oxidized ferredoxin + hnu + a reduced plastocyanin  (intracellular)

226. MNXR26753_i, EC 1.10.3.9
   2 plastoquinol-9 + dioxygen <-> 2 plastoquinone-9 + 2 H2O + 4 hnu  (intracellular)

227. MNXR62581_i, EC 1.6.5.2
   H(+) + plastoquinone-9 + NADPH <-> plastoquinol-9 + NADP(+)  (intracellular)

228. Plastoquinol:oxidized-plastocyanin oxidoreductase (MNXR60778_i), EC 1.10.9.1, 1.10.99.1
   2 H(+) + plastoquinol-9 + 2 an oxidized plastocyanin <-> 4 H(+) + plastoquinone-9 + 2 a reduced plastocyanin  (intracellular)

229. D-Gluconate:NADP+ 5-oxidoreductase (MNXR7181_i), EC 1.1.1.69
   H(+) + NADPH + 5-dehydro-D-gluconate <-> D-gluconate + NADP(+)  (intracellular)
   Genes: MetaCyc_GI9Z_4315_MONOMER

230. reduced-riboflavin:NADP+ oxidoreductase (MNXR2261_i), EC 1.5.1.30, 1.5.1.41
   2 H(+) + riboflavin + NADPH <-> H(+) + reduced riboflavin + NADP(+)  (intracellular)
   Genes: MetaCyc_GI9Z_2555_MONOMER or MetaCyc_GI9Z_3885_MONOMER

231. protein-dithiol:NADP+ oxidoreductase (MNXR7442_i), EC 1.8.1.8
   H(+) + [protein]-disulfide + NADPH <-> [protein]-dithiol + NADP(+)  (intracellular)
   Genes: MetaCyc_GI9Z_4879_MONOMER or MetaCyc_GI9Z_4178_MONOMER

232. MNXR9994_i, EC 1.1.1.201
   H(+) + 3alpha,12alpha-dihydroxy-7-oxo-5beta-cholanate + NADPH <-> 7-epicholate + NADP(+)  (intracellular)

233. 12beta-hydroxysteroid:NADP+ 12-oxidoreductase (MNXR6898_i), EC 1.1.1.238
   H(+) + 3alpha,7alpha-dihydroxy-12-oxo-5beta-cholanate + NADPH <-> 3alpha,7alpha,12beta-trihydroxy-5beta-cholanate + NADP(+)  (intracellular)

234. MNXR21508_i, EC 1.3.1.10
   H(+) + an enoylglutaryl-[acp] methyl ester + NADPH <-> a glutaryl-[acp] methyl ester + NADP(+)  (intracellular)

235. MNXR37413_i, EC 2.3.1.41
   a 3-oxo-pimelyl-[acp] methyl ester + CO(2) + holo-[acyl-carrier protein] <-> a glutaryl-[acp] methyl ester + a malonyl-[acp]  (intracellular)
   Genes: MetaCyc_GI9Z_1039_MONOMER

236. MNXR64034_i, EC 2.3.1.41
   a cis-delta11-C30:1-[acp] + a malonyl-[acp] <-> a cis-delta13-3-oxo-C32:1-[acp] + CO(2) + holo-[acyl-carrier protein]  (intracellular)
   Genes: MetaCyc_GI9Z_1039_MONOMER

237. MNXR64039_i, EC 1.1.1.100
   H(+) + a cis-delta13-3-oxo-C32:1-[acp] + NADPH <-> a cis-delta13-3-hydroxyC32:1-[acp] + NADP(+)  (intracellular)

238. MNXR21512_i, EC 1.3.1.10
   H(+) + an enoylpimelyl-[acp] methyl ester + NADPH <-> a pimelyl-[acp] methyl ester + NADP(+)  (intracellular)

239. MNXR21513_i, EC 3.1.1.85
   H(+) + a pimelyl-[acp] + methanol <-> a pimelyl-[acp] methyl ester + H2O  (intracellular)

240. MNXR20300_i, EC 1.3.1.34
   H(+) + trans-Δ2, cis-Δ4-decadienoyl-CoA + NADPH <-> NADP(+) + trans-dec-2-enoyl-CoA  (intracellular)
   Genes: MetaCyc_GI9Z_183_MONOMER

241. MNXR63112_i, EC 1.3.8.7
   an oxidized electron-transfer flavoprotein + decanoyl-CoA <-> a reduced electron-transfer flavoprotein + trans-dec-2-enoyl-CoA  (intracellular)
   Genes: MetaCyc_GI9Z_1727_MONOMER or MetaCyc_GI9Z_3208_MONOMER

242. MNXR62459_i, EC 1.3.8.7
   an oxidized electron-transfer flavoprotein + a medium-chain 2,3,4-saturated fatty acyl CoA <-> a reduced electron-transfer flavoprotein + a medium-chain trans-2,3-dehydroacyl-CoA  (intracellular)
   Genes: MetaCyc_GI9Z_1727_MONOMER or MetaCyc_GI9Z_3208_MONOMER

243. MNXR61857_i, EC 1.3.8.-
   an oxidized electron-transfer flavoprotein + a 2,3,4-saturated fatty acyl CoA <-> a reduced electron-transfer flavoprotein + a trans-2-enoyl-CoA  (intracellular)
   Genes: MetaCyc_GI9Z_1727_MONOMER or MetaCyc_GI9Z_3208_MONOMER

244. MNXR20180_i, EC 1.3.8.1
   crotonoyl-CoA(4-) + a reduced electron-transfer flavoprotein <-> an oxidized electron-transfer flavoprotein + butanoyl-CoA  (intracellular)

245. MNXR63858_i, EC 1.3.8.4
   an oxidized electron-transfer flavoprotein + isovaleryl-CoA <-> a reduced electron-transfer flavoprotein + 3-methylcrotonyl-CoA  (intracellular)
   Genes: MetaCyc_GI9Z_4232_MONOMER

246. MNXR36760_i, EC 1.3.8.5
   an oxidized electron-transfer flavoprotein + 2-methylbutanoyl-CoA <-> a reduced electron-transfer flavoprotein + 2-methylbut-2-enoyl-CoA  (intracellular)

247. MNXR64201_i, EC 4.2.1.17
   H2O + 2-methylbut-2-enoyl-CoA <-> 2-methyl-3-hydroxybutyryl-CoA  (intracellular)
   Genes: MetaCyc_GI9Z_4070_MONOMER or MetaCyc_GI9Z_1022_MONOMER

248. MNXR61443_i, EC 1.1.1.178
   H(+) + NADH(2-) + 2-methylacetoacetyl-CoA(4-) <-> 2-methyl-3-hydroxybutyryl-CoA + NAD(+)  (intracellular)

249. MNXR23091_i, EC 1.2.1.-
   2 H2O + L-1-piperideine-6-carboxylate + NAD(+) <-> H(+) + NADH(2-) + L-2-aminoadipate  (intracellular)

250. MNXR9877_i, EC 3.6.1.18, 3.6.1.22, 3.6.1.9
   2 H(+) + AMP + NMNH <-> NADH(2-) + H2O  (intracellular)
   Genes: MetaCyc_GI9Z_3335_MONOMER

251. RXN0-7024
   (-)-ureidoglycolate + NAD(+) <-> oxalurate + NADH(2-) + H(+)  (intracellular)

252. MNXR62107_i, EC 1.8.1.-
   H2O + NAD(+) + a primary alcohol <-> H(+) + NADH(2-) + alkyl hydroperoxide  (intracellular)
   Genes: MetaCyc_GI9Z_2882_MONOMER

253. MNXR61450_i, EC 1.11.1.15
   [protein]-disulfide + H2O + a primary alcohol <-> alkyl hydroperoxide + 2 peptidyl-cysteine  (intracellular)
   Genes: MetaCyc_GI9Z_848_MONOMER or MetaCyc_GI9Z_2883_MONOMER

254. MNXR63926_i, EC 1.11.1.15
   thioredoxin + alkyl hydroperoxide <-> thioredoxin disulfide + H2O + a primary alcohol  (intracellular)
   Genes: MetaCyc_GI9Z_2013_MONOMER or MetaCyc_GI9Z_848_MONOMER or MetaCyc_GI9Z_2883_MONOMER

255. phosphate-monoester phosphohydrolase (MNXR56440_i), EC 3.1.3.1, 3.1.3.2
   a primary alcohol + phosphate <-> phosphate monoester (0) + H2O  (intracellular)
   Genes: MetaCyc_GI9Z_4087_MONOMER or MetaCyc_GI9Z_3079_MONOMER

256. MNXR37386_i, EC 1.1.2.7
   2 an oxidized cytochrome cL + a primary alcohol <-> 2 a reduced cytochrome cL + aldehyde  (intracellular)
   Genes: MetaCyc_GI9Z_267_MONOMER or MetaCyc_GI9Z_1918_MONOMER or MetaCyc_GI9Z_2153_MONOMER or MetaCyc_GI9Z_2818_MONOMER or MetaCyc_GI9Z_3100_MONOMER or MetaCyc_GI9Z_3617_MONOMER

257. MNXR37387_i, EC 1.1.2.8
   a primary alcohol + 2 an oxidized cytochrome c550 <-> aldehyde + 2 a reduced cytochrome c550  (intracellular)
   Genes: MetaCyc_GI9Z_267_MONOMER or MetaCyc_GI9Z_1918_MONOMER or MetaCyc_GI9Z_2153_MONOMER or MetaCyc_GI9Z_2818_MONOMER or MetaCyc_GI9Z_3100_MONOMER or MetaCyc_GI9Z_3617_MONOMER

258. alcohol:azurin oxidoreductase (MNXR37389_i), EC 1.1.9.1
   a primary alcohol + an oxidized azurin <-> aldehyde + a reduced azurin  (intracellular)
   Genes: MetaCyc_GI9Z_267_MONOMER or MetaCyc_GI9Z_1918_MONOMER or MetaCyc_GI9Z_2153_MONOMER or MetaCyc_GI9Z_2818_MONOMER or MetaCyc_GI9Z_3100_MONOMER or MetaCyc_GI9Z_3617_MONOMER

259. primary_alcohol:NADP+ oxidoreductase (MNXR14636_i), EC 1.1.1.2, 1.1.1.71
   H(+) + aldehyde + NADPH <-> NADP(+) + a primary alcohol  (intracellular)
   Genes: MetaCyc_GI9Z_267_MONOMER or MetaCyc_GI9Z_1918_MONOMER or MetaCyc_GI9Z_2153_MONOMER or MetaCyc_GI9Z_2818_MONOMER or MetaCyc_GI9Z_3100_MONOMER or MetaCyc_GI9Z_3617_MONOMER

260. Glycerophosphodiester glycerophosphohydrolase (MNXR59196_i), EC 3.1.4.46
   H2O + glycerol 1-phosphodiester <-> H(+) + sn-glycerol 3-phosphate(2-) + a primary alcohol  (intracellular)
   Genes: MetaCyc_GI9Z_1123_MONOMER or MetaCyc_GI9Z_3463_MONOMER

261. Carboxylic-ester hydrolase (MNXR59173_i), EC 3.1.1.1
   H(+) + fatty acid anion + a primary alcohol <-> carboxylic ester + H2O  (intracellular)
   Genes: MetaCyc_GI9Z_3422_MONOMER

262. Acetic-ester acetylhydrolase (MNXR59172_i), EC 3.1.1.6
   H2O + acetyl ester <-> H(+) + acetate + a primary alcohol  (intracellular)
   Genes: MetaCyc_GI9Z_2985_MONOMER

263. MNXR61891_i, EC 3.2.1.31
   acceptor beta-D-glucuronoside + H2O <-> a primary alcohol + D-glucuronate  (intracellular)
   Genes: MetaCyc_GI9Z_1808_MONOMER

264. MNXR61965_i, EC 5.3.1.12
   keto-D-fructuronate <-> D-glucuronate  (intracellular)
   Genes: MetaCyc_GI9Z_174_MONOMER

265. MNXR20227_i, EC 3.1.2.16
   6 H2O + a [citrate-lyase] (acetyl form) <-> 6 acetate + a [citrate-lyase] (thiol form)  (intracellular)

266. MNXR19391_i, EC 2.3.1.49
   S-acetylphosphopantotheine(2-) + a [citrate-lyase] (thiol form) <-> D-pantetheine 4'-phosphate + a [citrate-lyase] (acetyl form)  (intracellular)

267. MNXR20228_i, EC 4.1.3.34
   oxaloacetate + a [citrate-lyase] (acetyl form) <-> a [citrate-lyase] (citryl form)  (intracellular)
   Genes: MetaCyc_GI9Z_2873_MONOMER or MetaCyc_GI9Z_2874_MONOMER or MetaCyc_GI9Z_2875_MONOMER

268. MNXR20229_i, EC 2.8.3.10
   citrate + a [citrate-lyase] (acetyl form) <-> a [citrate-lyase] (citryl form) + acetate  (intracellular)
   Genes: MetaCyc_GI9Z_2873_MONOMER or MetaCyc_GI9Z_2874_MONOMER or MetaCyc_GI9Z_2875_MONOMER

269. MNXR61934_i, EC 3.1.1.6
   H2O + 13-[O(2')-β-D-glucopyranosyl-β-D-glucopyranosyloxy]docosanoate O(6'')-acetate <-> H(+) + acetate + 13-[O(2')-β-D-glucopyranosyl-β-D-glucopyranosyloxy]docosanoate  (intracellular)
   Genes: MetaCyc_GI9Z_2985_MONOMER